De Novo Triacylglycerol Biosynthesis TG(16:0/14:0/22:1(13Z)) (SMP0151798)

Organism: Bos taurus
Category: Metabolite Pathway / Metabolic
Propagated by homology from SMP0017621

Description
A triglyceride (TG, triacylglycerol, TAG, or triacylglyceride) is an ester derived from glycerol and three fatty acids. Triglycerides are the main constituents of body fat in humans and other animals, as well as vegetable fat. They are also present in the blood to enable the bidirectional transference of adipose fat and blood glucose from the liver, and are a major component of human skin oils. (Wikipedia) De novo biosynthesis of triglycerides is also known as the phosphatidic acid pathway, and it is mainly associated with the liver and adipose tissue. All membrane-localized enzymes are coloured dark green in the image. First, dihydroxyacetone phosphate (or glycerone phosphate) from glycolysis is used by the cytosolic enzyme glycerol-3-phosphate dehydrogenase [NAD(+)] to synthesize sn-glycerol 3-phosphate. Second, the mitochondrial outer membrane enzyme glycerol-3-phosphate acyltransferase esterifies an acyl-group to the sn-1 position of sn-glycerol 3-phosphate to form 1-acyl-sn-glycerol 3-phosphate (lysophosphatidic acid or LPA). The next three steps are localized to the endoplasmic reticulum membrane. The enzyme 1-acyl-sn-glycerol-3-phosphate acyltransferase converts LPA into phosphatidic acid (1,2-diacyl-sn-glycerol 3-phosphate) by esterifying an acyl-group to the sn-2 position of the glycerol backbone. Next, magnesium-dependent phosphatidate phosphatase catalyzes the conversion of phosphatidic acid into diacylglycerol. Last, the enzyme diacylglycerol O-acyltransferase synthesizes triacylglycerol from diacylglycerol and a fatty acyl-CoA.

Proteins
Glycerol-3-phosphate dehydrogenase [NAD(+)], cytoplasmic (GPD1, Q5EA88)

Metabolites
Coenzyme A; DG(16:0/14:0/0:0); Dihydroxyacetone phosphate; Erucoyl-CoA; Glycerol 3-phosphate; Hydrogen Ion; LysoPA(16:0/0:0); NAD; NADH; PA(16:0/14:0); Phosphate; Tetradecanoyl-CoA ; TG(16:0/14:0/22:1(13Z)); Water

Reactions among these elements
1. Dihydroxyacetone phosphate + NADH => Glycerol 3-phosphate + NAD; catalyst: Glycerol-3-phosphate dehydrogenase [NAD(+)], cytoplasmic (GPD1)
2. LysoPA(16:0/0:0) + Tetradecanoyl-CoA  => Coenzyme A + PA(16:0/14:0); catalyst: 1-Acyl-sn-glycerol-3-phosphate acyltransferase
3. PA(16:0/14:0) + Water => DG(16:0/14:0/0:0) + Phosphate; catalyst: Phosphatidate phosphatase
4. DG(16:0/14:0/0:0) + Erucoyl-CoA => TG(16:0/14:0/22:1(13Z)) + Coenzyme A; catalyst: Diacylglycerol O-acyltransferase

References
PMID 16305752, PMID 16276094, PMID 11860120, PMID 19393038, PMID 11827942, PMID 12077321